AGORA2 Streptococcus agalactiae CCUG 29376: Vitamin B6 metabolism
Organism: Streptococcus agalactiae CCUG 29376
6 reactions and 5 genes.

1. Pyridoxine biosynthesis glutamine amidotransferase, EC 2.4.2.-
   Glyceraldehyde 3-phosphate + L-glutamine + D-ribulose 5-phosphate(2-) -> L-glutamate + 3 Water + proton + hydrogenphosphate + Pyridoxal 5-phosphate  (cytosol)

2. O-Phospho-4-hydroxy-L-threonine:2-oxoglutarate aminotransferase, EC 2.6.1.52
   L-glutamate + 2-Oxo-3-hydroxy-4-phosphobutanoate <-> 2-Oxoglutarate + O-Phospho-4-hydroxy-L-threonine  (cytosol)
   Genes: 1105255.3.52.peg

3. 4-Hydroxy-L-threonine synthase, EC 4.2.3.1
   Water + O-Phospho-4-hydroxy-L-threonine -> 4-Hydroxy-L-threonine + hydrogenphosphate  (cytosol)
   Genes: WP_001029137.1 or SAG0055_RS115155

4. Pyridoxamine Kinase, EC 2.7.1.35
   ATP + Pyridoxamine -> ADP + proton + Pyridoxamine 5-phosphate  (cytosol)
   Genes: WP_001220328.1 or SAG0055_RS118500

5. Pyridoxal Kinase, EC 2.7.1.35
   ATP + Pyridoxal -> ADP + proton + Pyridoxal 5-phosphate  (cytosol)
   Genes: WP_001220328.1 or SAG0055_RS118500

6. Pyridoxine Kinase, EC 2.7.1.35
   ATP + Pyridoxine -> ADP + proton + Pyridoxine 5-phosphate  (cytosol)
   Genes: SAG0055_RS118500 or WP_001220328.1